AGORA2 Capnocytophaga sp oral taxon 412 str F0487: Drug metabolism
Organism: Capnocytophaga sp oral taxon 412 str F0487
8 reactions and 3 genes.

1. Glycerone Phosphate Phosphohydrolase (Fostamatinib), periplasmatic (ALKP_R788epp)
   O2 [periplasm] + R788 (Fostamatinib) [periplasm] → CO2 [periplasm] + H+ [cytosol] + phosphate [cytosol] + R406 [periplasm]

2. Chloramphenicol Microbiota nitroreduction (CAP_NR)
   Chloramphenicol + H+ + NADPH ⇌ H2O + NADP+ + Nitrosochloramphenicol  (cytosol)
   Genes: 1125721.3.64.peg

3. Clonazepam Microbiota nitroreduction (CZP_NR)
   Clonazepam + 3 H+ + 3 NADPH ⇌ 7-Aminoclonazepam + 2 H2O + 3 NADP+  (cytosol)
   Genes: 1125721.3.64.peg

4. Cytidine Deaminase (Gemcitabine) (DFDCYTDD)
   Gemcitabine + H2O + H+ → 2,2-Difluorodeoxyuridine + Ammonium  (cytosol)
   Genes: 1125721.3.883.peg

5. B-Galactosidase (Lactulose), Extracellular, periplasmatic (GALASE_LACTLepp)
   H2O + Lactulose → D-Fructose + D-Galactose  (periplasm)

6. Nitrazepam Microbiota nitroreduction (NZP_NR)
   3 H+ + 3 NADPH + Nitrazepam, Benzalin, Neozepam ⇌ 7-Amino Nitrozepam + 2 H2O + 3 NADP+  (cytosol)
   Genes: 1125721.3.64.peg

7. Pyrimidine-Nucleoside Phosphorylase (Brivudine) (PYNP_BRV)
   2 Brivudine + O2 + 2 phosphate → 2 (E)-5-(2-Bromovinyl)Uracil + 2 alpha-D-Ribose 1-phosphate  (cytosol)
   Genes: 1125721.3.98_17.peg

8. Pyrimidine-Nucleoside Phosphorylase (Sorivudine) (PYNP_SRV)
   phosphate + Sorivudine → (E)-5-(2-Bromovinyl)Uracil + alpha-D-Ribose 1-phosphate  (cytosol)
   Genes: 1125721.3.98_17.peg